Ubiquinone and other terpenoid-quinone biosynthesis in Yarrowia lipolytica
Subsystem of Genome-scale model of Yarrowia lipolytica W29 (yhong075-sketch/iyali26_gem), a genome-scale metabolic model of Yarrowia lipolytica. It holds 9 reactions and 8 genes.

1. 2-nonaprenyl-6-methoxy-1,4-benzoquinone methyltransferase, EC 2.1.1.201
   2-nonaprenyl-6-methoxy-1,4-benzoquinone + S-adenosyl-L-methionine → 2-nonaprenyl-3-methyl-6-methoxy-1,4-benzoquinone + S-adenosyl-L-homocysteine  (mitochondria)
   Genes: YALI1_C25352g [YALI1C25352g]

2. 2-nonaprenyl-3-methyl-6-methoxy-1,4-benzoquinone hydroxylase, EC 1.14.13.253
   NADH + 2-nonaprenyl-3-methyl-6-methoxy-1,4-benzoquinone + oxygen → H2O + NAD + 3-demethylubiquinone-9  (mitochondria)
   Genes: YALI1_E18269g [YALI1E18269g] and YALI1_F34675g [YALI1F34675g]

3. 3-demethylubiquinone-9 3-O-methyltransferase, EC 2.1.1.64
   S-adenosyl-L-methionine + 3-demethylubiquinone-9 → ubiquinone-9 + S-adenosyl-L-homocysteine  (mitochondria)
   Genes: YALI1_B20835g [YALI1B20835g]

4. 2-methoxy-6-(all-trans-nonaprenyl)phenol monooxygenase
   2-methoxy-6-(all-trans-nonaprenyl)phenol + oxygen → H2O + 2-nonaprenyl-6-methoxy-1,4-benzoquinone  (mitochondria)

5. nonaprenyl 4-hydroxybenzoate hydroxylase
   nonaprenyl 4-hydroxybenzoate + 0.5 oxygen → H+_p+1 + 3-nonaprenyl-4,5-dihydroxybenzoate  (mitochondria)
   Genes: YALI1_A08781g [YALI1A08781g] and YALI1_B20527g [YALI1B20527g]

6. 3-nonaprenyl-4-hydroxy-5-methoxybenzoate decarboxylase
   H+_p+1 + 3-nonaprenyl-4-hydroxy-5-methoxybenzoate → CO2 + 2-methoxy-6-(all-trans-nonaprenyl)phenol  (mitochondria)
   Genes: COBRAProtein29 [YALI1F34625g]

7. 4-hydroxybenzoate formation, EC 3.1.2.23
   H2O + 4-hydroxybenzoyl-CoA + 4 H+_p+1 → CoA + 4-hydroxybenzoate  (mitochondria)

8. 4-hydroxybenzoate nonaprenyltransferase, EC 2.5.1.39
   4-hydroxybenzoate + nonaprenyl diphosphate → diphosphate + nonaprenyl 4-hydroxybenzoate  (mitochondria)
   Genes: YALI1_F08349g [YALI1F08349g]

9. SAM:3-nonaprenyl-4,5-dihydroxybenzoate O-methyltransferase, EC 2.1.1.114
   S-adenosyl-L-methionine + 3-nonaprenyl-4,5-dihydroxybenzoate → S-adenosyl-L-homocysteine + 3-nonaprenyl-4-hydroxy-5-methoxybenzoate  (mitochondria)
   Genes: YALI1_B20835g [YALI1B20835g]

Genes: YALI1_C25352g, YALI1_A08781g, YALI1_B20527g, COBRAProtein29, YALI1_B20835g, YALI1_F08349g, YALI1_E18269g, YALI1_F34675g